allComparisonData (diCenzo-GC/Tn-Core): Folate biosynthesis
Organism: an organism or community that the file does not name
12 reactions and 8 genes.
The model file names no subsystems; reactions are grouped by the subsystem or pathway that their identifiers have in BiGG, VMH, KEGG or MetaCyc, so a group may be only a fragment of its pathway.

reaction | equation | compartment | EC | gene rule | PMID
GTP 7,8-8,9-dihydrolase | H2O + GTP → Formamidopyrimidine nucleoside triphosphate | cytosol | 3.5.4.16 | smc01005 | -
Formamidopyrimidine nucleoside triphosphate 7,8-8,9-dihydrolase | H2O + Formamidopyrimidine nucleoside triphosphate ⇌ H+ + 2,5-Diaminopyrimidine nucleoside triphosphate + Formate | cytosol | 3.5.4.16 | smc01005 | -
GTP 7,8-8,9-dihydrolase | 2,5-Diaminopyrimidine nucleoside triphosphate ⇌ 2,5-Diamino-6-(5'-triphosphoryl-3',4'-trihydroxy-2'-oxopentyl)- amino-4-oxopyrimidine | cytosol | 3.5.4.16 | smc01005 | -
2-Amino-4-hydroxy-6-(erythro-1,2,3-trihydroxypropyl) | 2,5-Diamino-6-(5'-triphosphoryl-3',4'-trihydroxy-2'-oxopentyl)- amino-4-oxopyrimidine → H2O + 7,8-Dihydroneopterin 3'-triphosphate | cytosol | 3.5.4.16 | smc01005 | -
2-Amino-4-hydroxy-6-(erythro-1,2,3-trihydroxypropyl) | 3 H2O + 7,8-Dihydroneopterin 3'-triphosphate → 3 H+ + 3 Phosphate + Dihydroneopterin | cytosol | 3.1.3.1 | smc01907 | -
2-Amino-4-hydroxy-6-(D-erythro-1,2,3-trihydroxypropyl)-7,8- | Dihydroneopterin ⇌ 6-hydroxymethyl dihydropterin + Glycolaldehyde | cytosol | 4.1.2.25 | smc00463 | -
2-Amino-4-hydroxy-6-hydroxymethyl-7,8-dihydropteridine:4- | ABEE + 6-hydroxymethyl dihydropterin ⇌ H2O + Dihydropteroate | cytosol | 2.5.1.15 | smc00462 | -
7,8-dihydropteroate:L-glutamate ligase (ADP-forming) | ATP + L-Glutamate + Dihydropteroate → H+ + ADP + Phosphate + Dihydrofolate | cytosol | 6.3.2.12, 6.3.2.17 | smc02763 and smc02763 | -
ATP:2-amino-4-hydroxy-6-hydroxymethyl-7,8-dihydropteridine | ATP + 6-hydroxymethyl dihydropterin ⇌ AMP + 2-Amino-4-hydroxy-6-hydroxymethyl-7-8-dihydropteridinediphosphate | cytosol | 2.7.6.3 | smc00465 | -
2-Amino-4-hydroxy-6-hydroxymethyl-7,8-dihydropteridine- | ABEE + 2-Amino-4-hydroxy-6-hydroxymethyl-7-8-dihydropteridinediphosphate → PPi + Dihydropteroate | cytosol | 2.5.1.15 | smc00462 | -
chorismate:L-glutamine aminotransferase | L-Glutamine + Chorismate ⇌ L-Glutamate + ADC | cytosol | 2.6.1.85 | smc02725 or smc02725 | -
4-amino-4-deoxychorismate pyruvate-lyase | ADC → H+ + Pyruvate + ABEE | cytosol | 4.1.3.38 | smc04014 | -

Genes: smc01005, smc04014, smc00462, smc00463, smc00465, smc02725, smc01907, smc02763